Cardiolipin Biosynthesis CL(i-12:0/i-21:0/i-17:0/a-15:0)[rac] (SMP0484654)

Organism: Homo sapiens
Category: Metabolite Pathway / Metabolic

Description:
Cardiolipin (CL) is an important component of the inner mitochondrial membrane where it constitutes about 20% of the total lipid composition. It is essential for the optimal function of numerous enzymes that are involved in mitochondrial energy metabolism (Wikipedia). Cardiolipin biosynthesis occurs mainly in the mitochondria, but there also exists an alternative synthesis route for CDP-diacylglycerol that takes place in the endoplasmic reticulum. This second route may supplement this pathway. All membrane-localized enzymes are coloured dark green in the image. First, dihydroxyacetone phosphate (or glycerone phosphate) from glycolysis is used by the cytosolic enzyme glycerol-3-phosphate dehydrogenase [NAD(+)] to synthesize sn-glycerol 3-phosphate. Second, the mitochondrial outer membrane enzyme glycerol-3-phosphate acyltransferase esterifies an acyl-group to the sn-1 position of sn-glycerol 3-phosphate to form 1-acyl-sn-glycerol 3-phosphate (lysophosphatidic acid or LPA). Third, the enzyme 1-acyl-sn-glycerol-3-phosphate acyltransferase converts LPA into phosphatidic acid (PA or 1,2-diacyl-sn-glycerol 3-phosphate) by esterifying an acyl-group to the sn-2 position of the glycerol backbone. PA is then transferred to the inner mitochondrial membrane to continue cardiolipin synthesis. Fourth, magnesium-dependent phosphatidate cytidylyltransferase catalyzes the conversion of PA into CDP-diacylglycerol. Fifth, CDP-diacylglycerol--glycerol-3-phosphate 3-phosphatidyltransferase synthesizes phosphatidylglycerophosphate (PGP). Sixth, phosphatidylglycerophosphatase and protein-tyrosine phosphatase dephosphorylates PGP to form phosphatidylglycerol (PG). Last, cardiolipin synthase catalyzes the synthesis of cardiolipin by transferring a phosphatidyl group from a second CDP-diacylglycerol to PG. It requires a divalent metal cation cofactor.

Reactions among these elements:
1. Dihydroxyacetone phosphate + NADH => Glycerol 3-phosphate + NAD; catalyst: Glycerol-3-phosphate dehydrogenase [NAD(+)], cytoplasmic (GPD1)
2. Isododecanoyl-CoA + Glycerol 3-phosphate => Coenzyme A + LysoPA(i-12:0/0:0); catalyst: Glycerol-3-phosphate acyltransferase (GPAM)
3. LysoPA(i-12:0/0:0) + Isoheneicosanoyl-CoA => PA(i-12:0/i-21:0) + Coenzyme A; catalyst: 1-Acyl-sn-glycerol-3-phosphate acyltransferase epsilon (AGPAT5)
4. Cytidine triphosphate + PA(i-12:0/i-21:0) => Pyrophosphate + CDP-DG(i-12:0/i-21:0); catalyst: Phosphatidate cytidylyltransferase 2 (CDS2)
5. CDP-DG(i-12:0/i-21:0) + Glycerol 3-phosphate => PGP(i-12:0/i-21:0) + Cytidine monophosphate; catalyst: CDP-diacylglycerol--glycerol-3-phosphate 3-phosphatidyltransferase, mitochondrial (PGS1)

Proteins:
Glycerol-3-phosphate dehydrogenase [NAD(+)], cytoplasmic (GPD1, P21695); 1-Acyl-sn-glycerol-3-phosphate acyltransferase epsilon (AGPAT5, Q9NUQ2); Phosphatidate cytidylyltransferase 2 (CDS2, O95674); CDP-diacylglycerol--glycerol-3-phosphate 3-phosphatidyltransferase, mitochondrial (PGS1, Q32NB8); Phosphatidylglycerophosphatase and protein-tyrosine phosphatase 1 (PTPMT1, Q8WUK0); Cardiolipin synthase (CRLS1, Q9UJA2); Glycerol-3-phosphate acyltransferase

Genes in the diagram:
GPAM

Metabolites:
CDP-DG(i-12:0/i-21:0); CDP-DG(i-17:0/a-15:0); Coenzyme A; Cytidine monophosphate; Cytidine triphosphate; Dihydroxyacetone phosphate; Glycerol 3-phosphate; Hydrogen Ion; Isododecanoyl-CoA; Isoheneicosanoyl-CoA; LysoPA(i-12:0/0:0); NAD; NADH; PA(i-12:0/i-21:0); PG(16:0/16:0); PGP(i-12:0/i-21:0); Phosphate; Pyrophosphate; Water

References:
PMID 16678169, PMID 21173190, PMID 22409430, PMID 18238778, PMID 24549054, PMID 7772607, PMID 14702039, PMID 17974005